One subsystem of 1623.0 (lanl/friendlyNets), a genome-scale metabolic model of Ligilactobacillus ruminis: 16 reactions and 1 gene.
The model file names no subsystems; reactions are grouped by the subsystem or pathway that their identifiers have in BiGG, VMH, KEGG or MetaCyc, so a group may be only a fragment of its pathway.

1. ATP:cobinamide Cobeta-adenosyltransferase, EC 2.5.1.17
   ATP + H+ + Cobinamide → Triphosphate + Adenosyl cobinamide  (cytosol)

2. Adenosyl cobinamide kinase, EC 2.7.1.156
   Adenosyl cobinamide + ATP → Adenosyl cobinamide phosphate + ADP + H+  (cytosol)

3. Adenosyl cobinamide phosphate guanyltransferase, EC 2.7.7.62
   GTP + Adenosyl cobinamide phosphate → Adenosylcobinamide-GDP + PPi + H+  (cytosol)

4. Adenosylcobalamin 5'-phosphate synthase, EC 2.7.8.26
   alpha-Ribazole + Adenosylcobinamide-GDP → H+ + GMP + Calomide  (cytosol)

5. Nicotinate-nucleotide:dimethylbenzimidazole phospho-D-ribosyltransferase, EC 2.4.2.21
   Nicotinate ribonucleotide + Dimethylbenzimidazole → H+ + Niacin + alpha-Ribazole 5'-phosphate  (cytosol)

6. alpha-ribazole 5-phosphate phosphatase, EC 3.1.3.73
   alpha-Ribazole 5'-phosphate + H2O → alpha-Ribazole + Phosphate  (cytosol)

7. 7(1)-hydroxychlorophyll-a:NAD+ oxidoreductase, EC 1.1.1.294
   NAD + 7(1)-Hydroxychlorophyll a → NADH + H+ + Chlorophyll b  (cytosol)

8. L-Glutamate:tRNA(Glu) ligase (AMP-forming), EC 6.1.1.17, 6.1.1.24
   tRNA-Glu + ATP + L-Glutamate → L-Glutamyl-tRNA-Glu + PPi + AMP + H+  (cytosol)
   Genes: WP_003693274.1 or WP_003693274.1

9. L-glutamate-semialdehyde: NADP+ oxidoreductase(L-glutamyl-tRNA(Glu)-forming), EC 1.2.1.70
   NADPH + H+ + L-Glutamyl-tRNA-Glu → NADP + L-Glutamate1-semialdehyde + tRNA-Glu  (cytosol)

10. (S)-4-Amino-5-oxopentanoate 4,5-aminomutase, EC 5.4.3.8
   L-Glutamate1-semialdehyde → 5-Aminolevulinate  (cytosol)

11. 5-aminolevulinate hydro-lyase (adding 5-aminolevulinate and cyclizing; porphobilinogen-forming), EC 4.2.1.24
   2 5-Aminolevulinate → 2 H2O + H+ + Porphobilinogen  (cytosol)

12. porphobilinogen:(4-[2-carboxyethyl]-3-[carboxymethyl]pyrrol-2-yl)methyltransferase (hydrolysing), EC 2.5.1.61, 4.3.1.8
   4 Porphobilinogen + H2O → Hydroxymethylbilane + 4 NH3  (cytosol)

13. Hydroxymethylbilane hydro-lyase(cyclizing), EC 4.2.1.75
   Hydroxymethylbilane → UroporphyrinogenIII + H2O  (cytosol)

14. S-Adenosyl-L-methionine:uroporphyrin-III C-methyltransferase, EC 2.1.1.107
   2 S-Adenosyl-L-methionine + UroporphyrinogenIII → 2 S-Adenosyl-homocysteine + H+ + Precorrin 2  (cytosol)

15. S-Adenosyl-L-methionine:uroporphyrin-III C-methyltransferase, EC 1.3.1.76
   Precorrin 2 + NAD → Sirohydrochlorin + NADH + 2 H+  (cytosol)

16. S-Adenosyl-L-methionine:uroporphyrin-III C-methyltransferase, EC 4.99.1.4
   Sirohydrochlorin + Fe2+ → 2 H+ + Siroheme  (cytosol)

Subsystem: Porphyrin and chlorophyll metabolism